# Cardiolipin Biosynthesis CL(a-13:0/i-19:0/i-16:0/i-17:0)[rac] (SMP0468166)

Organism: Homo sapiens
Category: Metabolite Pathway / Metabolic

## Summary
Cardiolipin (CL) is an important component of the inner mitochondrial membrane where it constitutes about 20% of the total lipid composition. It is essential for the optimal function of numerous enzymes that are involved in mitochondrial energy metabolism (Wikipedia). Cardiolipin biosynthesis occurs mainly in the mitochondria, but there also exists an alternative synthesis route for CDP-diacylglycerol that takes place in the endoplasmic reticulum. This second route may supplement this pathway. All membrane-localized enzymes are coloured dark green in the image. First, dihydroxyacetone phosphate (or glycerone phosphate) from glycolysis is used by the cytosolic enzyme glycerol-3-phosphate dehydrogenase [NAD(+)] to synthesize sn-glycerol 3-phosphate. Second, the mitochondrial outer membrane enzyme glycerol-3-phosphate acyltransferase esterifies an acyl-group to the sn-1 position of sn-glycerol 3-phosphate to form 1-acyl-sn-glycerol 3-phosphate (lysophosphatidic acid or LPA). Third, the enzyme 1-acyl-sn-glycerol-3-phosphate acyltransferase converts LPA into phosphatidic acid (PA or 1,2-diacyl-sn-glycerol 3-phosphate) by esterifying an acyl-group to the sn-2 position of the glycerol backbone. PA is then transferred to the inner mitochondrial membrane to continue cardiolipin synthesis. Fourth, magnesium-dependent phosphatidate cytidylyltransferase catalyzes the conversion of PA into CDP-diacylglycerol. Fifth, CDP-diacylglycerol--glycerol-3-phosphate 3-phosphatidyltransferase synthesizes phosphatidylglycerophosphate (PGP). Sixth, phosphatidylglycerophosphatase and protein-tyrosine phosphatase dephosphorylates PGP to form phosphatidylglycerol (PG). Last, cardiolipin synthase catalyzes the synthesis of cardiolipin by transferring a phosphatidyl group from a second CDP-diacylglycerol to PG. It requires a divalent metal cation cofactor.

## References
PMID 16678169, PMID 21173190, PMID 22409430, PMID 18238778, PMID 16460752, PMID 24549054, PMID 7772607, PMID 14702039, PMID 17974005